A KEGG organism pathway
Organism: Paenibacillus sp. RUD330 (Prokaryotes > Bacteria > Bacilli > Paenibacillus)
Genes are placed on KEGG's reference pathway by orthology. The organism may not use every step.
Only part of this genome's gene assignments is listed here.

## Reactions
- dTDP-glucose => dTDP-4-oxo-6-deoxy-D-glucose. dTDP-glucose <=> dTDP-4-oxo-6-deoxy-D-glucose + H2O (R06513, EC 4.2.1.46). Catalysed by dTDP-glucose 4,6-dehydratase: rfbB (CIC07_15110), rfbB (CIC07_23220).

The pathway described above: Polyketide sugar unit biosynthesis - Paenibacillus sp. RUD330
KEGG pathway prud00523
Class: Metabolism > Metabolism of terpenoids and polyketides

## Modules complete in this genome
- dTDP-L-Rha biosynthesis, Glc-1P => dTDP-L-Rha (M00793)
